Nucleotide metabolism - Nitrospira tepida
KEGG pathway nti01232
Organism: Nitrospira tepida (Prokaryotes > Bacteria > Nitrospirota > Nitrospira)
Genes are placed on KEGG's reference pathway by orthology. The organism may not use every step.
Class: Pathway map

[Guanine ribonucleotide biosynthesis, IMP => GDP,GTP (module M00050, complete in this genome)]
Step 1: IMP => Xanthosine 5'-phosphate. IMP + NAD+ + H2O <=> Xanthosine 5'-phosphate + NADH + H+ (R01130, EC 1.1.1.205). Catalysed by IMP dehydrogenase: DNFV4_01769.
Step 2: Xanthosine 5'-phosphate => GMP. ATP + Xanthosine 5'-phosphate + Ammonia <=> AMP + Diphosphate + GMP (R01230, EC 6.3.5.2). Catalysed by GMP synthase (glutamine-hydrolysing): DNFV4_01770. Alternatively: ATP + Xanthosine 5'-phosphate + L-Glutamine + H2O <=> AMP + Diphosphate + GMP + L-Glutamate (R01231, EC 6.3.5.2). Catalysed by GMP synthase (glutamine-hydrolysing): DNFV4_01770.
Step 3: GMP <=> GDP. ATP + GMP <=> ADP + GDP (R00332, EC 2.7.4.8). Catalysed by guanylate kinase: DNFV4_02497.
Step 4: GDP <=> GTP. ATP + GDP <=> ADP + GTP (R00330, EC 2.7.4.6). Catalysed by nucleoside-diphosphate kinase: DNFV4_02716.

[Pyrimidine ribonucleotide biosynthesis, UMP => UDP/UTP,CDP/CTP (module M00052, complete in this genome)]
Step 1: UMP <=> UDP. ATP + UMP <=> ADP + UDP (R00158, EC 2.7.4.22). Catalysed by uridylate kinase: DNFV4_02652.
Step 2: UDP <=> UTP. ATP + UDP <=> ADP + UTP (R00156, EC 2.7.4.6). Catalysed by nucleoside-diphosphate kinase: DNFV4_02716.
Step 3: UTP => CTP. ATP + UTP + Ammonia <=> ADP + Orthophosphate + CTP (R00571, EC 6.3.4.2). Catalysed by CTP synthase: DNFV4_02930. Alternatively: ATP + UTP + L-Glutamine + H2O <=> ADP + Orthophosphate + CTP + L-Glutamate (R00573, EC 6.3.4.2). Catalysed by CTP synthase: DNFV4_02930.
Step 4: CTP <=> CDP. ATP + CDP <=> ADP + CTP (R00570, EC 2.7.4.6). Catalysed by nucleoside-diphosphate kinase: DNFV4_02716.

[Adenine ribonucleotide biosynthesis, IMP => ADP,ATP (module M00049, complete in this genome)]
Step 1: IMP => N6-(1,2-Dicarboxyethyl)-AMP. GTP + IMP + L-Aspartate <=> GDP + Orthophosphate + N6-(1,2-Dicarboxyethyl)-AMP (R01135, EC 6.3.4.4). Catalysed by adenylosuccinate synthase: DNFV4_00797, DNFV4_03667.
Step 2: N6-(1,2-Dicarboxyethyl)-AMP => AMP. N6-(1,2-Dicarboxyethyl)-AMP <=> Fumarate + AMP (R01083, EC 4.3.2.2). Catalysed by adenylosuccinate lyase: DNFV4_01735.
Step 3: AMP <=> ADP. ATP + AMP <=> 2 ADP (R00127, EC 2.7.4.3). Catalysed by adenylate kinase: DNFV4_01680.
Step 4: ADP <=> ATP. ATP + NDP <=> ADP + Nucleoside triphosphate (R00331, EC 2.7.4.6). Catalysed by nucleoside-diphosphate kinase: DNFV4_02716.

[Deoxyribonucleotide biosynthesis, ADP/GDP/CDP/UDP => dATP/dGTP/dCTP/dUTP (module M00053, partly present)]
Step 1: ADP => dADP. dADP + Thioredoxin disulfide + H2O <=> Thioredoxin + ADP (R02017, EC 1.17.4.1). Catalysed by ribonucleoside-diphosphate reductase alpha chain: DNFV4_01887, DNFV4_02032, DNFV4_02353.
Step 2: dADP <=> dATP. ATP + dADP <=> ADP + dATP (R01137, EC 2.7.4.6). Catalysed by nucleoside-diphosphate kinase: DNFV4_02716.
Step 3: New starting compound: GDP => dGDP. dGDP + Thioredoxin disulfide + H2O <=> GDP + Thioredoxin (R02019, EC 1.17.4.1). Catalysed by ribonucleoside-diphosphate reductase alpha chain: DNFV4_01887, DNFV4_02032, DNFV4_02353.
Step 4: dGDP <=> dGTP. ATP + dGDP <=> ADP + dGTP (R01857, EC 2.7.4.6). Catalysed by nucleoside-diphosphate kinase: DNFV4_02716.
Step 5: New starting compound: CDP => dCDP. dCDP + Thioredoxin disulfide + H2O <=> Thioredoxin + CDP (R02024, EC 1.17.4.1). Catalysed by ribonucleoside-diphosphate reductase alpha chain: DNFV4_01887, DNFV4_02032, DNFV4_02353.
Step 6: dCDP <=> dCTP. ATP + dCDP <=> ADP + dCTP (R02326, EC 2.7.4.6). Catalysed by nucleoside-diphosphate kinase: DNFV4_02716.
Step 7: New starting compound: UDP <=> dUDP. dUDP + Thioredoxin disulfide + H2O <=> Thioredoxin + UDP (R02018, EC 1.17.4.1). Catalysed by ribonucleoside-diphosphate reductase alpha chain: DNFV4_01887, DNFV4_02032, DNFV4_02353.
Step 8: dUDP <=> dUTP. ATP + dUDP <=> ADP + dUTP (R02331, EC 2.7.4.6). Catalysed by nucleoside-diphosphate kinase: DNFV4_02716.

[Adenine ribonucleotide degradation, AMP => Urate (module M00958, partly present)]
Step 1: AMP => IMP. Reaction R00181. No gene is listed for this step.
Step 2: IMP => Inosine. IMP + H2O <=> Inosine + Orthophosphate (R01126, EC 3.1.3.5, 3.1.3.-). Catalysed by 5'/3'-nucleotidase: DNFV4_04098; 5'-nucleotidase / UDP-sugar diphosphatase: DNFV4_00748; GMP/IMP 5'-nucleotidase: DNFV4_04494.
Step 3: From the substrate of step 1: AMP => Adenosine. AMP + H2O <=> Adenosine + Orthophosphate (R00183, EC 3.1.3.5). Catalysed by 5'/3'-nucleotidase: DNFV4_04098; 5'-nucleotidase / UDP-sugar diphosphatase: DNFV4_00748.
Step 4: Adenosine => Inosine. Adenosine + H2O <=> Inosine + Ammonia (R01560, EC 3.5.4.4). Catalysed by purine-nucleoside/S-methyl-5'-thioadenosine phosphorylase / adenosine deaminase: DNFV4_01037.
Step 5: Inosine <=> Hypoxanthine. Inosine + Orthophosphate <=> Hypoxanthine + alpha-D-Ribose 1-phosphate (R01863, EC 2.4.2.1). Catalysed by purine-nucleoside/S-methyl-5'-thioadenosine phosphorylase / adenosine deaminase: DNFV4_01037.
Step 6: Hypoxanthine => Xanthine. Reaction R01768 or R01769. No gene is listed for this step.
Step 7: Xanthine => Urate. Reaction R02103 or R02107. No gene is listed for this step.

[Guanine ribonucleotide degradation, GMP => Urate (module M00959, partly present)]
Step 1: GMP => Guanosine. GMP + H2O <=> Guanosine + Orthophosphate (R01227, EC 3.1.3.5, 3.1.3.-). Catalysed by 5'/3'-nucleotidase: DNFV4_04098; 5'-nucleotidase / UDP-sugar diphosphatase: DNFV4_00748; GMP/IMP 5'-nucleotidase: DNFV4_04494.
Step 2: Guanosine <=> Guanine. Guanosine + Orthophosphate <=> Guanine + alpha-D-Ribose 1-phosphate (R02147, EC 2.4.2.1). Catalysed by purine-nucleoside/S-methyl-5'-thioadenosine phosphorylase / adenosine deaminase: DNFV4_01037.
Step 3: Guanine => Xanthine. Reaction R01676. No gene is listed for this step.
Step 4: Xanthine => Urate. Reaction R02103 or R02107. No gene is listed for this step.

[Further reactions]
- dTMP => dTDP. ATP + dTMP <=> ADP + dTDP (R02094, EC 2.7.4.9). Catalysed by dTMP kinase: DNFV4_02459, DNFV4_02460, DNFV4_03039.
- dTDP <=> dTTP. ATP + dTDP <=> ADP + dTTP (R02093, EC 2.7.4.6). Catalysed by nucleoside-diphosphate kinase: DNFV4_02716.
- Adenine <=> AMP. AMP + Diphosphate <=> Adenine + 5-Phospho-alpha-D-ribose 1-diphosphate (R00190, EC 2.4.2.7). Catalysed by adenine phosphoribosyltransferase: DNFV4_01600.
- Hypoxanthine => IMP. IMP + Diphosphate <=> Hypoxanthine + 5-Phospho-alpha-D-ribose 1-diphosphate (R01132, EC 2.4.2.8). Catalysed by hypoxanthine phosphoribosyltransferase: DNFV4_02674.
- dGMP => Deoxyguanosine. dGMP + H2O <=> Deoxyguanosine + Orthophosphate (R01968, EC 3.1.3.5). Catalysed by 5'/3'-nucleotidase: DNFV4_04098; 5'-nucleotidase / UDP-sugar diphosphatase: DNFV4_00748.
- Guanine => GMP. GMP + Diphosphate <=> Guanine + 5-Phospho-alpha-D-ribose 1-diphosphate (R01229, EC 2.4.2.8). Catalysed by hypoxanthine phosphoribosyltransferase: DNFV4_02674.
- dGMP <=> dGDP. ATP + dGMP <=> ADP + dGDP (R02090, EC 2.7.4.8). Catalysed by guanylate kinase: DNFV4_02497.
- Uracil => UMP. UMP + Diphosphate <=> Uracil + 5-Phospho-alpha-D-ribose 1-diphosphate (R00966, EC 2.4.2.9). Catalysed by pyrimidine operon attenuation protein / uracil phosphoribosyltransferase: DNFV4_02946.
- UMP => Uridine. UMP + H2O <=> Uridine + Orthophosphate (R00963, EC 3.1.3.5). Catalysed by 5'/3'-nucleotidase: DNFV4_04098; 5'-nucleotidase / UDP-sugar diphosphatase: DNFV4_00748.
- CMP => Cytidine. CMP + H2O <=> Cytidine + Orthophosphate (R00511, EC 3.1.3.5). Catalysed by 5'/3'-nucleotidase: DNFV4_04098; 5'-nucleotidase / UDP-sugar diphosphatase: DNFV4_00748.
- CMP <=> CDP. ATP + CMP <=> ADP + CDP (R00512, EC 2.7.4.25). Catalysed by CMP/dCMP kinase: DNFV4_00642.
- dUMP => dUDP. ATP + dUMP <=> ADP + dUDP (R02098, EC 2.7.4.9). Catalysed by dTMP kinase: DNFV4_02459, DNFV4_02460, DNFV4_03039.
- dUMP => Deoxyuridine. dUMP + H2O <=> Deoxyuridine + Orthophosphate (R02102, EC 3.1.3.5). Catalysed by 5'/3'-nucleotidase: DNFV4_04098; 5'-nucleotidase / UDP-sugar diphosphatase: DNFV4_00748.
- dCMP => Deoxycytidine. dCMP + H2O <=> Deoxycytidine + Orthophosphate (R01664, EC 3.1.3.5). Catalysed by 5'/3'-nucleotidase: DNFV4_04098; 5'-nucleotidase / UDP-sugar diphosphatase: DNFV4_00748.
- dCMP <=> dCDP. ATP + dCMP <=> ADP + dCDP (R01665, EC 2.7.4.25). Catalysed by CMP/dCMP kinase: DNFV4_00642.
- dCTP => dUTP. dCTP + H2O <=> dUTP + Ammonia (R02325, EC 3.5.4.13). Catalysed by dCTP deaminase: DNFV4_03696.
- dTMP => Thymidine. dTMP + H2O <=> Thymidine + Orthophosphate (R01569, EC 3.1.3.5). Catalysed by 5'/3'-nucleotidase: DNFV4_04098; 5'-nucleotidase / UDP-sugar diphosphatase: DNFV4_00748.
- dTTP => dTMP. dTTP + H2O <=> dTMP + Diphosphate (R11323, EC 3.6.1.9, 3.6.1.-). Catalysed by nucleoside triphosphate diphosphatase: DNFV4_01535; nucleoside triphosphate pyrophosphatase: DNFV4_03903.
- Adenosine <=> Adenine. Adenosine + Orthophosphate <=> Adenine + alpha-D-Ribose 1-phosphate (R01561, EC 2.4.2.1). Catalysed by purine-nucleoside/S-methyl-5'-thioadenosine phosphorylase / adenosine deaminase: DNFV4_01037.
- Xanthine => Xanthosine 5'-phosphate. Xanthosine 5'-phosphate + Diphosphate <=> Xanthine + 5-Phospho-alpha-D-ribose 1-diphosphate (R02142, EC 2.4.2.8). Catalysed by hypoxanthine phosphoribosyltransferase: DNFV4_02674.
- Xanthosine 5'-phosphate => Xanthosine. Xanthosine 5'-phosphate + H2O <=> Xanthosine + Orthophosphate (R02719, EC 3.1.3.5). Catalysed by 5'/3'-nucleotidase: DNFV4_04098; 5'-nucleotidase / UDP-sugar diphosphatase: DNFV4_00748.
- ATP => ADP. ATP + H2O <=> ADP + Orthophosphate (R00086, EC 3.6.1.15). Catalysed by nucleoside-triphosphatase: DNFV4_01819.
- ATP => AMP. ATP + H2O <=> AMP + Diphosphate (R00087, EC 3.6.1.9). Catalysed by nucleoside triphosphate diphosphatase: DNFV4_01535.
- GTP => GMP. GTP + H2O <=> GMP + Diphosphate (R00426, EC 3.6.1.9). Catalysed by nucleoside triphosphate diphosphatase: DNFV4_01535.
- UTP => UMP. UTP + H2O <=> UMP + Diphosphate (R00662, EC 3.6.1.9, 3.6.1.-). Catalysed by nucleoside triphosphate diphosphatase: DNFV4_01535; nucleoside triphosphate pyrophosphatase: DNFV4_03903.
- CTP => CMP. CTP + H2O <=> CMP + Diphosphate (R00515, EC 3.6.1.9, 3.6.1.-). Catalysed by nucleoside triphosphate diphosphatase: DNFV4_01535; nucleoside triphosphate pyrophosphatase: DNFV4_03903.
- XTP => Xanthosine 5'-phosphate. XTP + H2O <=> Xanthosine 5'-phosphate + Diphosphate (R02720, EC 3.6.1.66). Catalysed by XTP/dITP diphosphohydrolase: DNFV4_02312.
- dIDP <=> dITP. ATP + dIDP <=> ADP + dITP (R03530, EC 2.7.4.6). Catalysed by nucleoside-diphosphate kinase: DNFV4_02716.
- dITP => 2'-Deoxyinosine 5'-phosphate. dITP + H2O <=> 2'-Deoxyinosine 5'-phosphate + Diphosphate (R03531, EC 3.6.1.66). Catalysed by XTP/dITP diphosphohydrolase: DNFV4_02312.
- 2'-Deoxyinosine 5'-phosphate => Deoxyinosine. 2'-Deoxyinosine 5'-phosphate + H2O <=> Deoxyinosine + Orthophosphate (R12958, EC 3.1.3.5). Catalysed by 5'/3'-nucleotidase: DNFV4_04098; 5'-nucleotidase / UDP-sugar diphosphatase: DNFV4_00748.
- IDP <=> ITP. ATP + IDP <=> ADP + ITP (R00722, EC 2.7.4.6). Catalysed by nucleoside-diphosphate kinase: DNFV4_02716.
- dAMP <=> dADP. ATP + dAMP <=> ADP + dADP (R01547, EC 2.7.4.3). Catalysed by adenylate kinase: DNFV4_01680.
- dAMP => Deoxyadenosine. dAMP + H2O <=> Deoxyadenosine + Orthophosphate (R02088, EC 3.1.3.5). Catalysed by 5'/3'-nucleotidase: DNFV4_04098; 5'-nucleotidase / UDP-sugar diphosphatase: DNFV4_00748.

[Modules complete in this genome]
- Adenine ribonucleotide biosynthesis, IMP => ADP,ATP (M00049)
- Guanine ribonucleotide biosynthesis, IMP => GDP,GTP (M00050)
- Pyrimidine ribonucleotide biosynthesis, UMP => UDP/UTP,CDP/CTP (M00052)
